Purine synthesis in Bacillus cereus VD131
Subsystem of AGORA2 Bacillus cereus VD131, a genome-scale metabolic model of Bacillus cereus VD131, version 2.01. It holds 11 reactions and 14 genes.

- N6-(1,2-Dicarboxyethyl)-AMP <=> AMP + Fumarate in the cytosol. adenylsuccinate lyase (EC 4.3.2.2), encoded by (WP_000610752.1 or IIS_RS06435) or (IIS_RS06435 or WP_000610752.1).
- (S)-2-[5-Amino-1-(5-phospho-D-ribosyl)imidazole-4-carboxamido]succinate <=> 5-Amino-1-(5-Phospho-D-ribosyl)imidazole-4-carboxamide + Fumarate in the cytosol. adenylosuccinate lyase (EC 4.3.2.2), encoded by (WP_000610752.1 or IIS_RS06435) or (IIS_RS06435 or WP_000610752.1).
- 10-Formyltetrahydrofolate + 5-Amino-1-(5-Phospho-D-ribosyl)imidazole-4-carboxamide <=> 5-Formamido-1-(5-phospho-D-ribosyl)imidazole-4-carboxamide + 5,6,7,8-Tetrahydrofolate in the cytosol. Phosphoribosylaminoimidazolecarboxamide Formyltransferase (EC 2.1.2.3), encoded by 1053232.3.257_12.peg.
- H2O + IMP <=> 5-Formamido-1-(5-phospho-D-ribosyl)imidazole-4-carboxamide in the cytosol. IMP Cyclohydrolase (EC 2.1.2.3, 3.5.4.10), encoded by 1053232.3.257_12.peg.
- L-glutamine + H2O + 5-Phospho-alpha-D-ribose 1-diphosphate => L-glutamate + Diphosphate + 5-Phospho-beta-D-ribosylamine in the cytosol. Glutamine Phosphoribosyldiphosphate Amidotransferase (EC 2.4.2.14), encoded by 1053232.3.253.peg.
- ATP + Glycine + 5-Phospho-beta-D-ribosylamine => ADP + N1-(5-Phospho-D-ribosyl)glycinamide + H+ + phosphate in the cytosol. phosphoribosylglycinamide synthetase (EC 6.3.4.13), encoded by 1053232.3.258.peg.
- 10-Formyltetrahydrofolate + N1-(5-Phospho-D-ribosyl)glycinamide => N2-Formyl-N1-(5-phospho-D-ribosyl)glycinamide + H+ + 5,6,7,8-Tetrahydrofolate in the cytosol. phosphoribosylglycinamide formyltransferase, irreversible (EC 2.1.2.2), encoded by 1053232.3.256_3.peg.
- ATP + N2-Formyl-N1-(5-phospho-D-ribosyl)glycinamide + L-glutamine + H2O => ADP + 2-(Formamido)-N1-(5-phospho-D-ribosyl)acetamidine + L-glutamate + H+ + phosphate in the cytosol. Phosphoribosylformylglycinamidine Synthase (EC 6.3.5.3), encoded by 1053232.3.250_7.peg or 1053232.3.251_6.peg or 1053232.3.252_5.peg.
- ATP + 2-(Formamido)-N1-(5-phospho-D-ribosyl)acetamidine => ADP + 5-amino-1-(5-phospho-D-ribosyl)imidazole + 2 H+ + phosphate in the cytosol. phosphoribosylaminoimidazole synthase (EC 6.3.3.1), encoded by 1053232.3.255_8.peg.
- 5-amino-1-(5-phospho-D-ribosyl)imidazole + ATP + Bicarbonate => 5-amino-1-(5-phospho-D-ribosyl)imidazole-4-carboxylate + ADP + H+ + phosphate in the cytosol. Phosphoribosylaminoimidazole carboxylase (EC 4.1.1.21), encoded by 1053232.3.246_22.peg or 1053232.3.247_9.peg.
- 5-amino-1-(5-phospho-D-ribosyl)imidazole-4-carboxylate + L-aspartate + ATP => (S)-2-[5-Amino-1-(5-phospho-D-ribosyl)imidazole-4-carboxamido]succinate + ADP + H+ + phosphate in the cytosol. phosphoribosylaminoimidazolesuccinocarboxamide synthase (EC 6.3.2.6), encoded by 1053232.3.249_10.peg or 1053232.3.5589_10.peg.

Genes: WP_000610752.1, IIS_RS06435, 1053232.3.257_12.peg, 1053232.3.246_22.peg, 1053232.3.247_9.peg, 1053232.3.256_3.peg, 1053232.3.253.peg, 1053232.3.258.peg, 1053232.3.255_8.peg, 1053232.3.249_10.peg, 1053232.3.5589_10.peg, 1053232.3.250_7.peg, 1053232.3.251_6.peg, 1053232.3.252_5.peg